Path2Models BMID000000141800: Phenylpropanoid biosynthesis
Organism: Rhodopirellula baltica (strain SH1)
3 reactions and 1 gene.
The model assigns no subsystems; reactions are grouped by the KEGG pathway of their KEGG reaction, so a group may be only a fragment of its pathway. Arrows are two-way because the pipeline did not curate directions.

1. Donor:hydrogen-peroxide oxidoreductase (MNXR15520_i), EC 1.11.1.21, 1.11.1.7
   4-hydroxycinnamyl alcohol <-> p-hydroxyphenyl lignin  (intracellular)
   Genes: RB3010

2. Donor:hydrogen-peroxide oxidoreductase (MNXR15083_i), EC 1.11.1.21, 1.11.1.7
   coniferol <-> guaiacyl lignin  (intracellular)
   Genes: RB3010

3. Donor:hydrogen-peroxide oxidoreductase (MNXR35951_i), EC 1.11.1.21, 1.11.1.7
   sinapyl alcohol <-> syringal lignin  (intracellular)
   Genes: RB3010